One subsystem of iJNP4SB_ME (SBGlab/PET2PHA), a genome-scale metabolic model of Pseudomonas putida KT2440: 9 reactions and 9 genes.

1. 3 4 Dihydroxy 2 butanone 4 phosphate synthase, EC 4.1.99.12
   D Ribulose 5 phosphate => H + Formate + 3 4 dihydroxy 2 butanone 4 phosphate  (cytosol)
   Genes: PP_3813 or PP_0530 or PP_0516

2. riboflavin synthase, EC 2.5.1.78, 2.5.1.9
   3 4 dihydroxy 2 butanone 4 phosphate + 4 1 D Ribitylamino 5 aminouracil => 2 H2O + Phosphate + 6 7 Dimethyl 8 1 D ribityl lumazine  (cytosol)
   Genes: PP_0515 or PP_2916

3. riboflavin synthase, EC 2.5.1.9
   2 6 7 Dimethyl 8 1 D ribityl lumazine => Riboflavin + 4 1 D Ribitylamino 5 aminouracil  (cytosol)
   Genes: PP_0517

4. riboflavin kinase, EC 2.7.1.26
   ATP + Riboflavin => ADP + H + FMN  (cytosol)
   Genes: PP_0602

5. FMN adenylyltransferase, EC 2.7.7.2
   ATP + H + FMN => Diphosphate + FAD  (cytosol)
   Genes: PP_0602

6. GTP cyclohydrolase II 25drapp, EC 3.5.4.25
   3 H2O + GTP => 2 H + Diphosphate + Formate + 2 5 Diamino 6 ribosylamino 4 3H pyrimidinone 5 phosphate  (cytosol)
   Genes: PP_0522 or PP_0516 or PP_3813

7. diaminohydroxyphosphoribosylaminopryrimidine deaminase 25drapp, EC 3.5.4.26
   H2O + H + 2 5 Diamino 6 ribosylamino 4 3H pyrimidinone 5 phosphate => Ammonium + 5 Amino 6 5 phosphoribosylamino uracil  (cytosol)
   Genes: PP_0514

8. 5 amino 6 5 phosphoribosylamino uracil reductase, EC 1.1.1.193
   H + Nicotinamide adenine dinucleotide phosphate reduced + 5 Amino 6 5 phosphoribosylamino uracil => NADP+ + 5 Amino 6 5 phosphoribitylamino uracil  (cytosol)
   Genes: PP_0514

9. pyrimidine phosphatase, EC 3.1.3.-, 3.1.3.104
   H2O + 5 Amino 6 5 phosphoribitylamino uracil => Phosphate + 4 1 D Ribitylamino 5 aminouracil  (cytosol)

Subsystem: Cofactor and Prosthetic Group Biosynthesis Riboflavin Metabolism